Organism: Homo sapiens

Pathways:
Cardiolipin Biosynthesis CL(i-12:0/i-19:0/a-21:0/i-18:0) (SMP53408); Cardiolipin Biosynthesis CL(i-12:0/i-19:0/a-21:0/i-19:0) (SMP53409); Cardiolipin Biosynthesis CL(i-12:0/i-19:0/a-21:0/i-20:0) (SMP53410); Cardiolipin Biosynthesis CL(i-12:0/i-19:0/a-21:0/i-21:0) (SMP53411); Cardiolipin Biosynthesis CL(i-12:0/i-19:0/a-21:0/i-22:0) (SMP53412); Cardiolipin Biosynthesis CL(i-12:0/i-19:0/a-21:0/i-24:0) (SMP53413); Cardiolipin Biosynthesis CL(i-12:0/i-19:0/a-25:0/18:2(9Z,11Z)) (SMP53414); Cardiolipin Biosynthesis CL(i-12:0/i-19:0/a-25:0/a-13:0) (SMP53415); Cardiolipin Biosynthesis CL(i-12:0/i-19:0/a-25:0/a-15:0) (SMP53416); Cardiolipin Biosynthesis CL(i-12:0/i-19:0/a-25:0/a-17:0) (SMP53417); Cardiolipin Biosynthesis CL(i-12:0/i-19:0/a-25:0/a-21:0) (SMP53418); Cardiolipin Biosynthesis CL(i-12:0/i-19:0/a-25:0/a-25:0) (SMP53419); Cardiolipin Biosynthesis CL(i-12:0/i-19:0/a-25:0/i-12:0) (SMP53420); Cardiolipin Biosynthesis CL(i-12:0/i-19:0/a-25:0/i-13:0) (SMP53421); Cardiolipin Biosynthesis CL(i-12:0/i-19:0/a-25:0/i-14:0) (SMP53422); Cardiolipin Biosynthesis CL(i-12:0/i-19:0/a-25:0/i-15:0) (SMP53423); Cardiolipin Biosynthesis CL(i-12:0/i-19:0/a-25:0/i-16:0) (SMP53424); Cardiolipin Biosynthesis CL(i-12:0/i-19:0/a-25:0/i-17:0) (SMP53425); Cardiolipin Biosynthesis CL(i-12:0/i-19:0/a-25:0/i-18:0) (SMP53426); Cardiolipin Biosynthesis CL(i-12:0/i-19:0/a-25:0/i-19:0) (SMP53427); Cardiolipin Biosynthesis CL(i-12:0/i-19:0/a-25:0/i-20:0) (SMP53428); Cardiolipin Biosynthesis CL(i-12:0/i-19:0/a-25:0/i-21:0) (SMP53429); Cardiolipin Biosynthesis CL(i-12:0/i-19:0/a-25:0/i-22:0) (SMP53430); Cardiolipin Biosynthesis CL(i-12:0/i-19:0/a-25:0/i-24:0) (SMP53431); Cardiolipin Biosynthesis CL(i-12:0/i-19:0/i-12:0/18:2(9Z,11Z)) (SMP53432); Cardiolipin Biosynthesis CL(i-12:0/i-19:0/i-12:0/a-13:0) (SMP53433); Cardiolipin Biosynthesis CL(i-12:0/i-19:0/i-12:0/a-15:0) (SMP53434); Cardiolipin Biosynthesis CL(i-12:0/i-19:0/i-12:0/a-17:0) (SMP53435); Cardiolipin Biosynthesis CL(i-12:0/i-19:0/i-12:0/a-21:0) (SMP53436); Cardiolipin Biosynthesis CL(i-12:0/i-19:0/i-12:0/a-25:0) (SMP53437); Cardiolipin Biosynthesis CL(i-12:0/i-19:0/i-12:0/i-12:0) (SMP53438); Cardiolipin Biosynthesis CL(i-12:0/i-19:0/i-12:0/i-13:0) (SMP53439); Cardiolipin Biosynthesis CL(i-12:0/i-19:0/i-12:0/i-14:0) (SMP53440); Cardiolipin Biosynthesis CL(i-12:0/i-19:0/i-12:0/i-15:0) (SMP53441); Cardiolipin Biosynthesis CL(i-12:0/i-19:0/i-12:0/i-16:0) (SMP53442); Cardiolipin Biosynthesis CL(i-12:0/i-19:0/i-12:0/i-17:0) (SMP53443); Cardiolipin Biosynthesis CL(i-12:0/i-19:0/i-12:0/i-18:0) (SMP53444); Cardiolipin Biosynthesis CL(i-12:0/i-19:0/i-12:0/i-19:0) (SMP53445); Cardiolipin Biosynthesis CL(i-12:0/i-19:0/i-12:0/i-20:0) (SMP53446); Cardiolipin Biosynthesis CL(i-12:0/i-19:0/i-12:0/i-21:0) (SMP53447); Cardiolipin Biosynthesis CL(i-12:0/i-19:0/i-12:0/i-22:0) (SMP53448); Cardiolipin Biosynthesis CL(i-12:0/i-19:0/i-12:0/i-24:0) (SMP53449); Cardiolipin Biosynthesis CL(i-12:0/i-19:0/i-13:0/18:2(9Z,11Z)) (SMP53450); Cardiolipin Biosynthesis CL(i-12:0/i-19:0/i-13:0/a-13:0) (SMP53451); Cardiolipin Biosynthesis CL(i-12:0/i-19:0/i-13:0/a-15:0) (SMP53452); Cardiolipin Biosynthesis CL(i-12:0/i-19:0/i-13:0/a-17:0) (SMP53453); Cardiolipin Biosynthesis CL(i-12:0/i-19:0/i-13:0/a-21:0) (SMP53454); Cardiolipin Biosynthesis CL(i-12:0/i-19:0/i-13:0/a-25:0) (SMP53455); Cardiolipin Biosynthesis CL(i-12:0/i-19:0/i-13:0/i-12:0) (SMP53456); Cardiolipin Biosynthesis CL(i-12:0/i-19:0/i-13:0/i-13:0) (SMP53457); Cardiolipin Biosynthesis CL(i-12:0/i-19:0/i-13:0/i-14:0) (SMP53458); Cardiolipin Biosynthesis CL(i-12:0/i-19:0/i-13:0/i-15:0) (SMP53459); Cardiolipin Biosynthesis CL(i-12:0/i-19:0/i-13:0/i-16:0) (SMP53460); Cardiolipin Biosynthesis CL(i-12:0/i-19:0/i-13:0/i-17:0) (SMP53461); Cardiolipin Biosynthesis CL(i-12:0/i-19:0/i-13:0/i-18:0) (SMP53462); Cardiolipin Biosynthesis CL(i-12:0/i-19:0/i-13:0/i-19:0) (SMP53463); Cardiolipin Biosynthesis CL(i-12:0/i-19:0/i-13:0/i-20:0) (SMP53464); Cardiolipin Biosynthesis CL(i-12:0/i-19:0/i-13:0/i-21:0) (SMP53465); Cardiolipin Biosynthesis CL(i-12:0/i-19:0/i-13:0/i-22:0) (SMP53466); Cardiolipin Biosynthesis CL(i-12:0/i-19:0/i-13:0/i-24:0) (SMP53467); Cardiolipin Biosynthesis CL(i-12:0/i-19:0/i-14:0/18:2(9Z,11Z)) (SMP53468); Cardiolipin Biosynthesis CL(i-12:0/i-19:0/i-14:0/a-13:0) (SMP53469); Cardiolipin Biosynthesis CL(i-12:0/i-19:0/i-14:0/a-15:0) (SMP53470); Cardiolipin Biosynthesis CL(i-12:0/i-19:0/i-14:0/a-17:0) (SMP53471); Cardiolipin Biosynthesis CL(i-12:0/i-19:0/i-14:0/a-21:0) (SMP53472); Cardiolipin Biosynthesis CL(i-12:0/i-19:0/i-14:0/a-25:0) (SMP53473); Cardiolipin Biosynthesis CL(i-12:0/i-19:0/i-14:0/i-12:0) (SMP53474); Cardiolipin Biosynthesis CL(i-12:0/i-19:0/i-14:0/i-13:0) (SMP53475); Cardiolipin Biosynthesis CL(i-12:0/i-19:0/i-14:0/i-14:0) (SMP53476); Cardiolipin Biosynthesis CL(i-12:0/i-19:0/i-14:0/i-15:0) (SMP53477); Cardiolipin Biosynthesis CL(i-12:0/i-19:0/i-14:0/i-16:0) (SMP53478); Cardiolipin Biosynthesis CL(i-12:0/i-19:0/i-14:0/i-17:0) (SMP53479); Cardiolipin Biosynthesis CL(i-12:0/i-19:0/i-14:0/i-18:0) (SMP53480); Cardiolipin Biosynthesis CL(i-12:0/i-19:0/i-14:0/i-19:0) (SMP53481); Cardiolipin Biosynthesis CL(i-12:0/i-19:0/i-14:0/i-20:0) (SMP53482); Cardiolipin Biosynthesis CL(i-12:0/i-19:0/i-14:0/i-21:0) (SMP53483); Cardiolipin Biosynthesis CL(i-12:0/i-19:0/i-14:0/i-22:0) (SMP53484); Cardiolipin Biosynthesis CL(i-12:0/i-19:0/i-14:0/i-24:0) (SMP53485); Cardiolipin Biosynthesis CL(i-12:0/i-19:0/i-15:0/18:2(9Z,11Z)) (SMP53486); Cardiolipin Biosynthesis CL(i-12:0/i-19:0/i-15:0/a-13:0) (SMP53487); Cardiolipin Biosynthesis CL(i-12:0/i-19:0/i-15:0/a-15:0) (SMP53488); Cardiolipin Biosynthesis CL(i-12:0/i-19:0/i-15:0/a-17:0) (SMP53489); Cardiolipin Biosynthesis CL(i-12:0/i-19:0/i-15:0/a-21:0) (SMP53490); Cardiolipin Biosynthesis CL(i-12:0/i-19:0/i-15:0/a-25:0) (SMP53491); Cardiolipin Biosynthesis CL(i-12:0/i-19:0/i-15:0/i-12:0) (SMP53492); Cardiolipin Biosynthesis CL(i-12:0/i-19:0/i-15:0/i-13:0) (SMP53493); Cardiolipin Biosynthesis CL(i-12:0/i-19:0/i-15:0/i-14:0) (SMP53494); Cardiolipin Biosynthesis CL(i-12:0/i-19:0/i-15:0/i-15:0) (SMP53495); Cardiolipin Biosynthesis CL(i-12:0/i-19:0/i-15:0/i-16:0) (SMP53496); Cardiolipin Biosynthesis CL(i-12:0/i-19:0/i-15:0/i-17:0) (SMP53497); Cardiolipin Biosynthesis CL(i-12:0/i-19:0/i-15:0/i-18:0) (SMP53498); Cardiolipin Biosynthesis CL(i-12:0/i-19:0/i-15:0/i-19:0) (SMP53499); Cardiolipin Biosynthesis CL(i-12:0/i-19:0/i-15:0/i-20:0) (SMP53500); Cardiolipin Biosynthesis CL(i-12:0/i-19:0/i-15:0/i-21:0) (SMP53501); Cardiolipin Biosynthesis CL(i-12:0/i-19:0/i-15:0/i-22:0) (SMP53502); Cardiolipin Biosynthesis CL(i-12:0/i-19:0/i-15:0/i-24:0) (SMP53503); Cardiolipin Biosynthesis CL(i-12:0/i-19:0/i-16:0/18:2(9Z,11Z)) (SMP53504); Cardiolipin Biosynthesis CL(i-12:0/i-19:0/i-16:0/a-13:0) (SMP53505); Cardiolipin Biosynthesis CL(i-12:0/i-19:0/i-16:0/a-15:0) (SMP53506); Cardiolipin Biosynthesis CL(i-12:0/i-19:0/i-16:0/a-17:0) (SMP53507); Cardiolipin Biosynthesis CL(i-12:0/i-19:0/i-16:0/a-21:0) (SMP53508); Cardiolipin Biosynthesis CL(i-12:0/i-19:0/i-16:0/a-25:0) (SMP53509); Cardiolipin Biosynthesis CL(i-12:0/i-19:0/i-16:0/i-12:0) (SMP53510); Cardiolipin Biosynthesis CL(i-12:0/i-19:0/i-16:0/i-13:0) (SMP53511); Cardiolipin Biosynthesis CL(i-12:0/i-19:0/i-16:0/i-14:0) (SMP53512); Cardiolipin Biosynthesis CL(i-12:0/i-19:0/i-16:0/i-15:0) (SMP53513); Cardiolipin Biosynthesis CL(i-12:0/i-19:0/i-16:0/i-16:0) (SMP53514); Cardiolipin Biosynthesis CL(i-12:0/i-19:0/i-16:0/i-17:0) (SMP53515); Cardiolipin Biosynthesis CL(i-12:0/i-19:0/i-16:0/i-18:0) (SMP53516); Cardiolipin Biosynthesis CL(i-12:0/i-19:0/i-16:0/i-19:0) (SMP53517); Cardiolipin Biosynthesis CL(i-12:0/i-19:0/i-16:0/i-20:0) (SMP53518); Cardiolipin Biosynthesis CL(i-12:0/i-19:0/i-16:0/i-21:0) (SMP53519); Cardiolipin Biosynthesis CL(i-12:0/i-19:0/i-16:0/i-22:0) (SMP53520); Cardiolipin Biosynthesis CL(i-12:0/i-19:0/i-16:0/i-24:0) (SMP53521); Cardiolipin Biosynthesis CL(i-12:0/i-19:0/i-17:0/18:2(9Z,11Z)) (SMP53522); Cardiolipin Biosynthesis CL(i-12:0/i-19:0/i-17:0/a-13:0) (SMP53523); Cardiolipin Biosynthesis CL(i-12:0/i-19:0/i-17:0/a-15:0) (SMP53524); Cardiolipin Biosynthesis CL(i-12:0/i-19:0/i-17:0/a-17:0) (SMP53525); Cardiolipin Biosynthesis CL(i-12:0/i-19:0/i-17:0/a-21:0) (SMP53526); Cardiolipin Biosynthesis CL(i-12:0/i-19:0/i-17:0/a-25:0) (SMP53527); Cardiolipin Biosynthesis CL(i-12:0/i-19:0/i-17:0/i-12:0) (SMP53528); Cardiolipin Biosynthesis CL(i-12:0/i-19:0/i-17:0/i-13:0) (SMP53529); Cardiolipin Biosynthesis CL(i-12:0/i-19:0/i-17:0/i-14:0) (SMP53530); Cardiolipin Biosynthesis CL(i-12:0/i-19:0/i-17:0/i-15:0) (SMP53531); Cardiolipin Biosynthesis CL(i-12:0/i-19:0/i-17:0/i-16:0) (SMP53532); Cardiolipin Biosynthesis CL(i-12:0/i-19:0/i-17:0/i-17:0) (SMP53533); Cardiolipin Biosynthesis CL(i-12:0/i-19:0/i-17:0/i-18:0) (SMP53534); Cardiolipin Biosynthesis CL(i-12:0/i-19:0/i-17:0/i-19:0) (SMP53535); Cardiolipin Biosynthesis CL(i-12:0/i-19:0/i-17:0/i-20:0) (SMP53536); Cardiolipin Biosynthesis CL(i-12:0/i-19:0/i-17:0/i-21:0) (SMP53537); Cardiolipin Biosynthesis CL(i-12:0/i-19:0/i-17:0/i-22:0) (SMP53538); Cardiolipin Biosynthesis CL(i-12:0/i-19:0/i-17:0/i-24:0) (SMP53539); Cardiolipin Biosynthesis CL(i-12:0/i-19:0/i-18:0/18:2(9Z,11Z)) (SMP53540); Cardiolipin Biosynthesis CL(i-12:0/i-19:0/i-18:0/a-13:0) (SMP53541); Cardiolipin Biosynthesis CL(i-12:0/i-19:0/i-18:0/a-15:0) (SMP53542); Cardiolipin Biosynthesis CL(i-12:0/i-19:0/i-18:0/a-17:0) (SMP53543); Cardiolipin Biosynthesis CL(i-12:0/i-19:0/i-18:0/a-21:0) (SMP53544); Cardiolipin Biosynthesis CL(i-12:0/i-19:0/i-18:0/a-25:0) (SMP53545); Cardiolipin Biosynthesis CL(i-12:0/i-19:0/i-18:0/i-12:0) (SMP53546); Cardiolipin Biosynthesis CL(i-12:0/i-19:0/i-18:0/i-13:0) (SMP53547); Cardiolipin Biosynthesis CL(i-12:0/i-19:0/i-18:0/i-14:0) (SMP53548); Cardiolipin Biosynthesis CL(i-12:0/i-19:0/i-18:0/i-15:0) (SMP53549); Cardiolipin Biosynthesis CL(i-12:0/i-19:0/i-18:0/i-16:0) (SMP53550); Cardiolipin Biosynthesis CL(i-12:0/i-19:0/i-18:0/i-17:0) (SMP53551); Cardiolipin Biosynthesis CL(i-12:0/i-19:0/i-18:0/i-18:0) (SMP53552); Cardiolipin Biosynthesis CL(i-12:0/i-19:0/i-18:0/i-19:0) (SMP53553); Cardiolipin Biosynthesis CL(i-12:0/i-19:0/i-18:0/i-20:0) (SMP53554); Cardiolipin Biosynthesis CL(i-12:0/i-19:0/i-18:0/i-21:0) (SMP53555); Cardiolipin Biosynthesis CL(i-12:0/i-19:0/i-18:0/i-22:0) (SMP53556); Cardiolipin Biosynthesis CL(i-12:0/i-19:0/i-18:0/i-24:0) (SMP53557); Cardiolipin Biosynthesis CL(i-12:0/i-19:0/i-19:0/18:2(9Z,11Z)) (SMP53558); Cardiolipin Biosynthesis CL(i-12:0/i-19:0/i-19:0/a-13:0) (SMP53559); Cardiolipin Biosynthesis CL(i-12:0/i-19:0/i-19:0/a-15:0) (SMP53560); Cardiolipin Biosynthesis CL(i-12:0/i-19:0/i-19:0/a-17:0) (SMP53561); Cardiolipin Biosynthesis CL(i-12:0/i-19:0/i-19:0/a-21:0) (SMP53562); Cardiolipin Biosynthesis CL(i-12:0/i-19:0/i-19:0/a-25:0) (SMP53563); Cardiolipin Biosynthesis CL(i-12:0/i-19:0/i-19:0/i-12:0) (SMP53564); Cardiolipin Biosynthesis CL(i-12:0/i-19:0/i-19:0/i-13:0) (SMP53565); Cardiolipin Biosynthesis CL(i-12:0/i-19:0/i-19:0/i-14:0) (SMP53566); Cardiolipin Biosynthesis CL(i-12:0/i-19:0/i-19:0/i-15:0) (SMP53567); Cardiolipin Biosynthesis CL(i-12:0/i-19:0/i-19:0/i-16:0) (SMP53568); Cardiolipin Biosynthesis CL(i-12:0/i-19:0/i-19:0/i-17:0) (SMP53569); Cardiolipin Biosynthesis CL(i-12:0/i-19:0/i-19:0/i-18:0) (SMP53570); Cardiolipin Biosynthesis CL(i-12:0/i-19:0/i-19:0/i-19:0) (SMP53571); Cardiolipin Biosynthesis CL(i-12:0/i-19:0/i-19:0/i-20:0) (SMP53572); Cardiolipin Biosynthesis CL(i-12:0/i-19:0/i-19:0/i-21:0) (SMP53573); Cardiolipin Biosynthesis CL(i-12:0/i-19:0/i-19:0/i-22:0) (SMP53574); Cardiolipin Biosynthesis CL(i-12:0/i-19:0/i-19:0/i-24:0) (SMP53575); Cardiolipin Biosynthesis CL(i-12:0/i-19:0/i-20:0/18:2(9Z,11Z)) (SMP53576); Cardiolipin Biosynthesis CL(i-12:0/i-19:0/i-20:0/a-13:0) (SMP53577); Cardiolipin Biosynthesis CL(i-12:0/i-19:0/i-20:0/a-15:0) (SMP53578); Cardiolipin Biosynthesis CL(i-12:0/i-19:0/i-20:0/a-17:0) (SMP53579); Cardiolipin Biosynthesis CL(i-12:0/i-19:0/i-20:0/a-21:0) (SMP53580); Cardiolipin Biosynthesis CL(i-12:0/i-19:0/i-20:0/a-25:0) (SMP53581); Cardiolipin Biosynthesis CL(i-12:0/i-19:0/i-20:0/i-12:0) (SMP53582); Cardiolipin Biosynthesis CL(i-12:0/i-19:0/i-20:0/i-13:0) (SMP53583); Cardiolipin Biosynthesis CL(i-12:0/i-19:0/i-20:0/i-14:0) (SMP53584); Cardiolipin Biosynthesis CL(i-12:0/i-19:0/i-20:0/i-15:0) (SMP53585); Cardiolipin Biosynthesis CL(i-12:0/i-19:0/i-20:0/i-16:0) (SMP53586); Cardiolipin Biosynthesis CL(i-12:0/i-19:0/i-20:0/i-17:0) (SMP53587); Cardiolipin Biosynthesis CL(i-12:0/i-19:0/i-20:0/i-18:0) (SMP53588); Cardiolipin Biosynthesis CL(i-12:0/i-19:0/i-20:0/i-19:0) (SMP53589); Cardiolipin Biosynthesis CL(i-12:0/i-19:0/i-20:0/i-20:0) (SMP53590); Cardiolipin Biosynthesis CL(i-12:0/i-19:0/i-20:0/i-21:0) (SMP53591); Cardiolipin Biosynthesis CL(i-12:0/i-19:0/i-20:0/i-22:0) (SMP53592); Cardiolipin Biosynthesis CL(i-12:0/i-19:0/i-20:0/i-24:0) (SMP53593); Cardiolipin Biosynthesis CL(i-12:0/i-19:0/i-21:0/18:2(9Z,11Z)) (SMP53594); Cardiolipin Biosynthesis CL(i-12:0/i-19:0/i-21:0/a-13:0) (SMP53595); Cardiolipin Biosynthesis CL(i-12:0/i-19:0/i-21:0/a-15:0) (SMP53596); Cardiolipin Biosynthesis CL(i-12:0/i-19:0/i-21:0/a-17:0) (SMP53597); Cardiolipin Biosynthesis CL(i-12:0/i-19:0/i-21:0/a-21:0) (SMP53598); Cardiolipin Biosynthesis CL(i-12:0/i-19:0/i-21:0/a-25:0) (SMP53599); Cardiolipin Biosynthesis CL(i-12:0/i-19:0/i-21:0/i-13:0) (SMP53600); Cardiolipin Biosynthesis CL(i-12:0/i-19:0/i-21:0/i-14:0) (SMP53601); Cardiolipin Biosynthesis CL(i-12:0/i-19:0/i-21:0/i-15:0) (SMP53602); Cardiolipin Biosynthesis CL(i-12:0/i-19:0/i-21:0/i-16:0) (SMP53603); Cardiolipin Biosynthesis CL(i-12:0/i-19:0/i-21:0/i-17:0) (SMP53604); Cardiolipin Biosynthesis CL(i-12:0/i-19:0/i-21:0/i-18:0) (SMP53605); Cardiolipin Biosynthesis CL(i-12:0/i-19:0/i-21:0/i-19:0) (SMP53606); Cardiolipin Biosynthesis CL(i-12:0/i-19:0/i-21:0/i-20:0) (SMP53607); Cardiolipin Biosynthesis CL(i-12:0/i-19:0/i-21:0/i-21:0) (SMP53608); Cardiolipin Biosynthesis CL(i-12:0/i-19:0/i-21:0/i-22:0) (SMP53609); Cardiolipin Biosynthesis CL(i-12:0/i-19:0/i-21:0/i-24:0) (SMP53610); Cardiolipin Biosynthesis CL(i-12:0/i-19:0/i-22:0/18:2(9Z,11Z)) (SMP53611); Cardiolipin Biosynthesis CL(i-12:0/i-19:0/i-22:0/a-13:0) (SMP53612); Cardiolipin Biosynthesis CL(i-12:0/i-19:0/i-22:0/a-15:0) (SMP53613); Cardiolipin Biosynthesis CL(i-12:0/i-19:0/i-22:0/a-17:0) (SMP53614); Cardiolipin Biosynthesis CL(i-12:0/i-19:0/i-22:0/a-21:0) (SMP53615); Cardiolipin Biosynthesis CL(i-12:0/i-19:0/i-22:0/a-25:0) (SMP53616); Cardiolipin Biosynthesis CL(i-12:0/i-19:0/i-22:0/i-12:0) (SMP53617); Cardiolipin Biosynthesis CL(i-12:0/i-19:0/i-22:0/i-13:0) (SMP53618); Cardiolipin Biosynthesis CL(i-12:0/i-19:0/i-22:0/i-14:0) (SMP53619); Cardiolipin Biosynthesis CL(i-12:0/i-19:0/i-22:0/i-15:0) (SMP53620); Cardiolipin Biosynthesis CL(i-12:0/i-19:0/i-22:0/i-16:0) (SMP53621); Cardiolipin Biosynthesis CL(i-12:0/i-19:0/i-22:0/i-17:0) (SMP53622); Cardiolipin Biosynthesis CL(i-12:0/i-19:0/i-22:0/i-18:0) (SMP53623); Cardiolipin Biosynthesis CL(i-12:0/i-19:0/i-22:0/i-19:0) (SMP53624); Cardiolipin Biosynthesis CL(i-12:0/i-19:0/i-22:0/i-20:0) (SMP53625); Cardiolipin Biosynthesis CL(i-12:0/i-19:0/i-22:0/i-21:0) (SMP53626); Cardiolipin Biosynthesis CL(i-12:0/i-19:0/i-22:0/i-22:0) (SMP53627); Cardiolipin Biosynthesis CL(i-12:0/i-19:0/i-22:0/i-24:0) (SMP53628); Cardiolipin Biosynthesis CL(i-12:0/i-19:0/i-24:0/18:2(9Z,11Z)) (SMP53629); Cardiolipin Biosynthesis CL(i-12:0/i-19:0/i-24:0/a-13:0) (SMP53630); Cardiolipin Biosynthesis CL(i-12:0/i-19:0/i-24:0/a-15:0) (SMP53631); Cardiolipin Biosynthesis CL(i-12:0/i-19:0/i-24:0/a-17:0) (SMP53632); Cardiolipin Biosynthesis CL(i-12:0/i-19:0/i-24:0/a-21:0) (SMP53633); Cardiolipin Biosynthesis CL(i-12:0/i-19:0/i-24:0/a-25:0) (SMP53634); Cardiolipin Biosynthesis CL(i-12:0/i-19:0/i-24:0/i-12:0) (SMP53635); Cardiolipin Biosynthesis CL(i-12:0/i-19:0/i-24:0/i-13:0) (SMP53636); Cardiolipin Biosynthesis CL(i-12:0/i-19:0/i-24:0/i-14:0) (SMP53637); Cardiolipin Biosynthesis CL(i-12:0/i-19:0/i-24:0/i-15:0) (SMP53638); Cardiolipin Biosynthesis CL(i-12:0/i-19:0/i-24:0/i-16:0) (SMP53639); Cardiolipin Biosynthesis CL(i-12:0/i-19:0/i-24:0/i-17:0) (SMP53640); Cardiolipin Biosynthesis CL(i-12:0/i-19:0/i-24:0/i-18:0) (SMP53641); Cardiolipin Biosynthesis CL(i-12:0/i-19:0/i-24:0/i-19:0) (SMP53642); Cardiolipin Biosynthesis CL(i-12:0/i-19:0/i-24:0/i-20:0) (SMP53643); Cardiolipin Biosynthesis CL(i-12:0/i-19:0/i-24:0/i-21:0) (SMP53644); Cardiolipin Biosynthesis CL(i-12:0/i-19:0/i-24:0/i-22:0) (SMP53645); Cardiolipin Biosynthesis CL(i-12:0/i-19:0/i-24:0/i-24:0) (SMP53646); Cardiolipin Biosynthesis CL(i-12:0/i-20:0/18:2(9Z,11Z)/18:2(9Z,11Z)) (SMP53647); Cardiolipin Biosynthesis CL(i-12:0/i-20:0/18:2(9Z,11Z)/a-13:0) (SMP53648); Cardiolipin Biosynthesis CL(i-12:0/i-20:0/18:2(9Z,11Z)/a-15:0) (SMP53649); Cardiolipin Biosynthesis CL(i-12:0/i-20:0/18:2(9Z,11Z)/a-17:0) (SMP53650); Cardiolipin Biosynthesis CL(i-12:0/i-20:0/18:2(9Z,11Z)/a-21:0) (SMP53651); Cardiolipin Biosynthesis CL(i-12:0/i-20:0/18:2(9Z,11Z)/a-25:0) (SMP53652); Cardiolipin Biosynthesis CL(i-12:0/i-20:0/18:2(9Z,11Z)/i-12:0) (SMP53653); Cardiolipin Biosynthesis CL(i-12:0/i-20:0/18:2(9Z,11Z)/i-13:0) (SMP53654); Cardiolipin Biosynthesis CL(i-12:0/i-20:0/18:2(9Z,11Z)/i-14:0) (SMP53655); Cardiolipin Biosynthesis CL(i-12:0/i-20:0/18:2(9Z,11Z)/i-15:0) (SMP53656); Cardiolipin Biosynthesis CL(i-12:0/i-20:0/18:2(9Z,11Z)/i-16:0) (SMP53657); Cardiolipin Biosynthesis CL(i-12:0/i-20:0/18:2(9Z,11Z)/i-17:0) (SMP53658); Cardiolipin Biosynthesis CL(i-12:0/i-20:0/18:2(9Z,11Z)/i-18:0) (SMP53659); Cardiolipin Biosynthesis CL(i-12:0/i-20:0/18:2(9Z,11Z)/i-19:0) (SMP53660); Cardiolipin Biosynthesis CL(i-12:0/i-20:0/18:2(9Z,11Z)/i-20:0) (SMP53661); Cardiolipin Biosynthesis CL(i-12:0/i-20:0/18:2(9Z,11Z)/i-21:0) (SMP53662); Cardiolipin Biosynthesis CL(i-12:0/i-20:0/18:2(9Z,11Z)/i-22:0) (SMP53663); Cardiolipin Biosynthesis CL(i-12:0/i-20:0/18:2(9Z,11Z)/i-24:0) (SMP53664); Cardiolipin Biosynthesis CL(i-12:0/i-20:0/a-13:0/18:2(9Z,11Z)) (SMP53665); Cardiolipin Biosynthesis CL(i-12:0/i-20:0/a-13:0/a-13:0) (SMP53666); Cardiolipin Biosynthesis CL(i-12:0/i-20:0/a-13:0/a-15:0) (SMP53667); Cardiolipin Biosynthesis CL(i-12:0/i-20:0/a-13:0/a-17:0) (SMP53668); Cardiolipin Biosynthesis CL(i-12:0/i-20:0/a-13:0/a-21:0) (SMP53669); Cardiolipin Biosynthesis CL(i-12:0/i-20:0/a-13:0/a-25:0) (SMP53670); Cardiolipin Biosynthesis CL(i-12:0/i-20:0/a-13:0/i-12:0) (SMP53671); Cardiolipin Biosynthesis CL(i-12:0/i-20:0/a-13:0/i-13:0) (SMP53672); Cardiolipin Biosynthesis CL(i-12:0/i-20:0/a-13:0/i-14:0) (SMP53673); Cardiolipin Biosynthesis CL(i-12:0/i-20:0/a-13:0/i-15:0) (SMP53674); Cardiolipin Biosynthesis CL(i-12:0/i-20:0/a-13:0/i-16:0) (SMP53675); Cardiolipin Biosynthesis CL(i-12:0/i-20:0/a-13:0/i-17:0) (SMP53676); Cardiolipin Biosynthesis CL(i-12:0/i-20:0/a-13:0/i-18:0) (SMP53677); Cardiolipin Biosynthesis CL(i-12:0/i-20:0/a-13:0/i-19:0) (SMP53678); Cardiolipin Biosynthesis CL(i-12:0/i-20:0/a-13:0/i-20:0) (SMP53679); Cardiolipin Biosynthesis CL(i-12:0/i-20:0/a-13:0/i-21:0) (SMP53680); Cardiolipin Biosynthesis CL(i-12:0/i-20:0/a-13:0/i-22:0) (SMP53681); Cardiolipin Biosynthesis CL(i-12:0/i-20:0/a-13:0/i-24:0) (SMP53682); Cardiolipin Biosynthesis CL(i-12:0/i-20:0/a-15:0/18:2(9Z,11Z)) (SMP53683); Cardiolipin Biosynthesis CL(i-12:0/i-20:0/a-15:0/a-13:0) (SMP53684); Cardiolipin Biosynthesis CL(i-12:0/i-20:0/a-15:0/a-15:0) (SMP53685); Cardiolipin Biosynthesis CL(i-12:0/i-20:0/a-15:0/a-17:0) (SMP53686); Cardiolipin Biosynthesis CL(i-12:0/i-20:0/a-15:0/a-21:0) (SMP53687); Cardiolipin Biosynthesis CL(i-12:0/i-20:0/a-15:0/a-25:0) (SMP53688); Cardiolipin Biosynthesis CL(i-12:0/i-20:0/a-15:0/i-12:0) (SMP53689); Cardiolipin Biosynthesis CL(i-12:0/i-20:0/a-15:0/i-13:0) (SMP53690); Cardiolipin Biosynthesis CL(i-12:0/i-20:0/a-15:0/i-14:0) (SMP53691); Cardiolipin Biosynthesis CL(i-12:0/i-20:0/a-15:0/i-15:0) (SMP53692); Cardiolipin Biosynthesis CL(i-12:0/i-20:0/a-15:0/i-16:0) (SMP53693); Cardiolipin Biosynthesis CL(i-12:0/i-20:0/a-15:0/i-17:0) (SMP53694); Cardiolipin Biosynthesis CL(i-12:0/i-20:0/a-15:0/i-18:0) (SMP53695); Cardiolipin Biosynthesis CL(i-12:0/i-20:0/a-15:0/i-19:0) (SMP53696); Cardiolipin Biosynthesis CL(i-12:0/i-20:0/a-15:0/i-20:0) (SMP53697); Cardiolipin Biosynthesis CL(i-12:0/i-20:0/a-15:0/i-21:0) (SMP53698); Cardiolipin Biosynthesis CL(i-12:0/i-20:0/a-15:0/i-22:0) (SMP53699); Cardiolipin Biosynthesis CL(i-12:0/i-20:0/a-15:0/i-24:0) (SMP53700); Cardiolipin Biosynthesis CL(i-12:0/i-20:0/a-17:0/18:2(9Z,11Z)) (SMP53701); Cardiolipin Biosynthesis CL(i-12:0/i-20:0/a-17:0/a-15:0) (SMP53702); Cardiolipin Biosynthesis CL(i-12:0/i-20:0/a-17:0/a-17:0) (SMP53703); Cardiolipin Biosynthesis CL(i-12:0/i-20:0/a-17:0/a-21:0) (SMP53704); Cardiolipin Biosynthesis CL(i-12:0/i-20:0/a-17:0/a-25:0) (SMP53705); Cardiolipin Biosynthesis CL(i-12:0/i-20:0/a-17:0/i-12:0) (SMP53706); Cardiolipin Biosynthesis CL(i-12:0/i-20:0/a-17:0/i-13:0) (SMP53707); Cardiolipin Biosynthesis CL(i-12:0/i-20:0/a-17:0/i-14:0) (SMP53708); Cardiolipin Biosynthesis CL(i-12:0/i-20:0/a-17:0/i-15:0) (SMP53709); Cardiolipin Biosynthesis CL(i-12:0/i-20:0/a-17:0/i-16:0) (SMP53710); Cardiolipin Biosynthesis CL(i-12:0/i-20:0/a-17:0/i-17:0) (SMP53711); Cardiolipin Biosynthesis CL(i-12:0/i-20:0/a-17:0/i-18:0) (SMP53712); Cardiolipin Biosynthesis CL(i-12:0/i-20:0/a-17:0/i-19:0) (SMP53713); Cardiolipin Biosynthesis CL(i-12:0/i-20:0/a-17:0/i-20:0) (SMP53714); Cardiolipin Biosynthesis CL(i-12:0/i-20:0/a-17:0/i-21:0) (SMP53715); Cardiolipin Biosynthesis CL(i-12:0/i-20:0/a-17:0/i-22:0) (SMP53716); Cardiolipin Biosynthesis CL(i-12:0/i-20:0/a-17:0/i-24:0) (SMP53717); Cardiolipin Biosynthesis CL(i-12:0/i-20:0/a-21:0/18:2(9Z,11Z)) (SMP53718); Cardiolipin Biosynthesis CL(i-12:0/i-20:0/a-21:0/a-13:0) (SMP53719); Cardiolipin Biosynthesis CL(i-12:0/i-20:0/a-21:0/a-15:0) (SMP53720); Cardiolipin Biosynthesis CL(i-12:0/i-20:0/a-21:0/a-17:0) (SMP53721); Cardiolipin Biosynthesis CL(i-12:0/i-20:0/a-21:0/a-21:0) (SMP53722); Cardiolipin Biosynthesis CL(i-12:0/i-20:0/a-21:0/a-25:0) (SMP53723); Cardiolipin Biosynthesis CL(i-12:0/i-20:0/a-21:0/i-12:0) (SMP53724); Cardiolipin Biosynthesis CL(i-12:0/i-20:0/a-21:0/i-13:0) (SMP53725); Cardiolipin Biosynthesis CL(i-12:0/i-20:0/a-21:0/i-14:0) (SMP53726); Cardiolipin Biosynthesis CL(i-12:0/i-20:0/a-21:0/i-15:0) (SMP53727)

Protein: Phosphatidate cytidylyltransferase 2 (gene CDS2, UniProt O95674, HMDBP00746, locus 20p13); also called CDP-DAG synthase 2, CDP-DG synthase 2, CDP-diacylglycerol synthase 2, CDP-diglyceride pyrophosphorylase 2, CDP-diglyceride synthase 2, CDS 2, CTP:phosphatidate cytidylyltransferase 2 (part 60 of 91)